One subsystem of SRR9205699.asm1 (Gibbons-Lab/2021_microbiome_course_data), a genome-scale metabolic model of an organism or community that the file does not name: 14 reactions and 15 genes.
The model file names no subsystems; reactions are grouped by the subsystem or pathway that their identifiers have in BiGG, VMH, KEGG or MetaCyc, so a group may be only a fragment of its pathway.

- 4-Hydroxy-L-threonine <-> Glycolaldehyde + Glycine in the cytosol. 4-hydroxy-L-threonine aldolase, no gene assigned.
- L-Serine + 5,6,7,8-Tetrahydrofolate <-> Glycine + H2O + 5,10-Methylenetetrahydrofolate in the cytosol. Glycine hydroxymethyltransferase, reversible (EC 2.1.2.1), encoded by k141_31_58.
- Acetyl-CoA + Glycine <-> L-2-Amino-3-oxobutanoate + CoA in the cytosol. Glycine C-acetyltransferase (EC 2.3.1.29, 2.3.1.37), encoded by k141_23_70.
- (S)-2-Hydroxyglutarate + NAD+ <-> 2-Oxoglutarate + H+ + NADH in the cytosol. (S)-alpha-hydroxyglutarate dehydrogenase (EC 1.1.1.272, 1.1.1.399), encoded by k141_1_149.
- NADP+ + D-Serine <-> 2-Aminomalonate semialdehyde + H+ + NADPH in the cytosol. D-serine dehydrogenase, encoded by k141_23_402.
- NADP+ + L-Serine <-> 2-Aminomalonate semialdehyde + H+ + NADPH in the cytosol. L-serine dehydrogenase (EC 1.1.1.276), encoded by k141_23_402.
- L-Aspartate 4-semialdehyde + H+ + NADH -> L-Homoserine + NAD+ in the cytosol. Homoserine dehydrogenase  NADH   irreversible (EC 1.1.1.3), encoded by k141_47_125.
- 3-Phospho-D-glycerate + NAD+ -> 3-Phosphohydroxypyruvate + H+ + NADH in the cytosol. Phosphoglycerate dehydrogenase (EC 1.1.1.95), encoded by k141_1_149 or k141_34_55 or k141_47_136 or k141_47_94.
- 3-Phosphohydroxypyruvate + L-Glutamate -> 2-Oxoglutarate + O-Phospho-L-serine in the cytosol. Phosphoserine transaminase (EC 2.6.1.52), encoded by k141_47_93.
- H2O + O-Phospho-L-serine -> Phosphate + L-Serine in the cytosol. Phosphoserine phosphatase (L-serine) (EC 3.1.3.3), encoded by k141_47_35.
- L-Serine -> Ammonium + Pyruvate in the cytosol. L-serine deaminase (EC 4.3.1.15, 4.3.1.17, 4.3.1.19), encoded by k141_1_126 or k141_42_434.
- H2O + O-Phospho-L-serine -> Phosphate + L-Serine in the periplasm. Phospho-L-serine phosphatase (periplasmic) (EC 3.1.3.3), encoded by k141_19_4.
- D-Serine -> Ammonium + Pyruvate in the cytosol. D-serine deaminase (EC 4.3.1.18), encoded by k141_1_126.
- NAD+ + L-Threonine -> L-2-Amino-3-oxobutanoate + H+ + NADH in the cytosol. L-threonine dehydrogenase (EC 1.1.1.103), encoded by k141_23_212 or k141_42_245.

Genes: k141_1_149, k141_23_402, k141_31_58, k141_23_70, k141_47_125, k141_34_55, k141_47_136, k141_47_94, k141_47_93, k141_47_35, k141_19_4, k141_1_126, k141_42_434, k141_23_212, k141_42_245

Subsystem: Glycine and Serine Metabolism